One subsystem of AGORA2 Streptococcus pneumoniae GA18523, a genome-scale metabolic model of Streptococcus pneumoniae GA18523, version 2.01: 15 reactions and 17 genes.

reaction | equation | compartment | EC | gene rule | PMID
acetaldehyde dehydrogenase (acetylating) | Acetaldehyde + CoA + NAD+ <-> Acetyl-CoA + H+ + NADH | cytosol | 1.2.1.10 | - | -
Acetyl-CoA:carbon-dioxide ligase (ADP-forming) | Acetyl-CoA + Carboxybiotin-carboxyl-carrier protein -> Holocarboxylase (biotin covalent bound to Lys residue of apoC) + Malonyl-CoA | cytosol | 6.4.1.2 | SPAR54_RS05655 and SPAR54_RS05650 | -
phosphotransacetylase | Acetyl-CoA + phosphate <-> Acetyl phosphate + CoA | cytosol | 2.3.1.8 | SPAR54_RS12675 | -
acetate kinase | Acetate + ATP <-> Acetyl phosphate + ADP | cytosol | 2.7.2.1 | SPAR54_RS11160 | -
alcohol dehydrogenase (glycerol) | D-Glyceraldehyde + H+ + NADH <-> Glycerol + NAD+ | cytosol | 1.1.1.1 | SPAR54_RS09880 or SPAR54_RS05025 | -
Lactaldehyde Dehydrogenase | H2O + (S)-lactaldehyde + NAD+ -> 2 H+ + L-lactate + NADH | cytosol | 1.2.1.22 | SPAR54_RS12225 | -
L-Lactate dehydrogenase, irreversible | 2 Ferricytochrome c + L-lactate -> 2 Ferrocytochrome C + 2 H+ + Pyruvate | cytosol | - | SPAR54_RS13130 | -
pyruvate formate lyase | CoA + Pyruvate -> Acetyl-CoA + Formate | cytosol | 2.3.1.54 | (SPAR54_RS04865 or SPAR54_RS05795) or (SPAR54_RS04835 or SPAR54_RS10750) | -
pyruvate oxidase | H+ + O2 + phosphate + Pyruvate -> Acetyl phosphate + CO2 + Hydrogen peroxide | cytosol | 1.2.3.3 | SPAR54_RS06950 | -
L-Lactate dehydrogenase (ubiquinone) | L-lactate + Ubiquinone-8 -> Pyruvate + Ubiquinol-8 | cytosol | 1.1.2.3 | SPAR54_RS13130 | -
L-Lactate dehydrogenase (menaquinone) | L-lactate + Menaquinone 8 -> Menaquinol 8 + Pyruvate | cytosol | 1.1.2.3 | SPAR54_RS13130 | -
phosphoenolpyruvate carboxylase, reversible | H+ + Oxaloacetate + phosphate <-> CO2 + H2O + Phosphoenolpyruvate | cytosol | 4.1.1.31 | SPAR54_RS11600 | -
Dihydroxyacetone phosphotransferase | glycerone + Phosphoenolpyruvate -> Dihydroxyacetone phosphate + Pyruvate | cytosol | 2.7.1.121 | SPAR54_RS12940 or SPAR54_RS12940 | -
Hydroxyacylglutathione Hydrolase | H2O + (R)-S-lactoylglutathionate(1-) -> Reduced glutathione + H+ + D-lactate | cytosol | 3.1.2.6 | SPAR54_RS08955 | -
Lactoylglutathione Lyase | Reduced glutathione + methylglyoxal -> (R)-S-lactoylglutathionate(1-) | cytosol | 4.4.1.5 | SPAR54_RS07335 | -

Subsystem: Pyruvate metabolism